One subsystem of HepG2_ecModel (SysBioChalmers/EnzymeConstrained_humanModels), a genome-scale metabolic model of an organism or community that the file does not name: 3 reactions and 2 genes.
The model file names no subsystems; reactions are grouped by the subsystem or pathway that their identifiers have in BiGG, VMH, KEGG or MetaCyc, so a group may be only a fragment of its pathway.

- PRPP + uracil => PPi + UMP in the cytosol. HMR_4343 (EC 2.4.2.9), encoded by UPRT.
- 5,6-Dihydrouracil + H2O => 3-ureidopropionate in the cytosol. HMR_4346 (EC 3.5.2.2), encoded by DPYSL2.
- 2-deoxy-D-ribose-1-phosphate + H2O => deoxyribose + Pi in the cytosol. HMR_8072, no gene assigned.

Genes: UPRT, DPYSL2

Subsystem: Pyrimidine metabolism